# Biosynthesis of various antibiotics - Paenibacillus polymyxa Sb3-1
KEGG pathway ppoy00998
Organism: Paenibacillus polymyxa Sb3-1 (Prokaryotes > Bacteria > Bacilli > Paenibacillus)
Derived from the reference map by orthology, which does not show that the pathway is active here.
Class: Metabolism > Biosynthesis of other secondary metabolites

[Reactions]
* Anthraniloyl-CoA => 2-Methylquinolin-4-ol. Anthraniloyl-CoA + 2 Malonyl-CoA <=> 2-Methylquinolin-4-ol + 3 CO2 + 3 CoA (R12049, EC 2.3.1.-). Catalysed by acyl carrier protein: RE92_02605.
* Kanosamine 6-phosphate => Kanosamine. Kanosamine 6-phosphate + H2O <=> Kanosamine + Orthophosphate (R10547, EC 3.1.3.92). Catalysed by kanosamine-6-phosphate phosphatase: RE92_06855.
